Biosynthesis of secondary metabolites - Variovorax paradoxus B4 (part 3 of 3)
KEGG pathway vpd01110
Organism: Variovorax paradoxus B4 (Prokaryotes > Bacteria > Betaproteobacteria > Variovorax)
Projected from a reference pathway through KEGG orthologs, so not all of it need apply to this organism.

[Further reactions]
L-Glutamate 5-semialdehyde <=> L-Glutamyl 5-phosphate. L-Glutamate 5-semialdehyde + Orthophosphate + NADP+ <=> L-Glutamyl 5-phosphate + NADPH + H+ (R03313, EC 1.2.1.41). Catalysed by glutamate-5-semialdehyde dehydrogenase: proA (VAPA_1c05050).
N-Acetyl-L-glutamate 5-semialdehyde <=> N-Acetyl-L-glutamate 5-phosphate. N-Acetyl-L-glutamate 5-semialdehyde + Orthophosphate + NADP+ <=> N-Acetyl-L-glutamate 5-phosphate + NADPH + H+ (R03443, EC 1.2.1.38). Catalysed by N-acetyl-gamma-glutamyl-phosphate reductase: argC (VAPA_1c54010), argC (VAPA_2c02350).
S-Adenosylmethioninamine + Putrescine <=> Spermidine. S-Adenosylmethioninamine + Putrescine <=> 5'-Methylthioadenosine + Spermidine (R01920, EC 2.5.1.16). Catalysed by spermidine synthase: speE (VAPA_1c54760), VAPA_2c05270, VAPA_2c05380.
L-Ornithine <=> L-Proline. L-Ornithine <=> L-Proline + Ammonia (R00671, EC 4.3.1.12). Catalysed by ornithine cyclodeaminase: arcB (VAPA_1c48470).
sn-Glycerol 3-phosphate <=> Glycerone phosphate. sn-Glycerol 3-phosphate + NAD+ <=> Glycerone phosphate + NADH + H+ (R00842, EC 1.1.1.94). Catalysed by glycerol-3-phosphate dehydrogenase (NAD(P)+): gpsA (VAPA_1c42540).
sn-Glycerol 3-phosphate <=> Glycerone phosphate. sn-Glycerol 3-phosphate + NADP+ <=> Glycerone phosphate + NADPH + H+ (R00844, EC 1.1.1.94). Catalysed by glycerol-3-phosphate dehydrogenase (NAD(P)+): gpsA.
sn-Glycerol 3-phosphate <=> Glycerone phosphate. sn-Glycerol 3-phosphate + FAD <=> Glycerone phosphate + FADH2 (R00848, EC 1.1.5.3). Catalysed by glycerol-3-phosphate dehydrogenase: VAPA_1c04530, glpD (VAPA_1c34920).
sn-Glycerol 3-phosphate <=> 1-Acyl-sn-glycerol 3-phosphate. Acyl phosphate + sn-Glycerol 3-phosphate <=> 1-Acyl-sn-glycerol 3-phosphate + Orthophosphate (R12241, EC 2.3.1.275). Catalysed by acyl phosphate:glycerol-3-phosphate acyltransferase: VAPA_1c39020.
D-Ribulose 5-phosphate <=> D-Xylulose 5-phosphate (R01529, EC 5.1.3.1). Catalysed by ribulose-phosphate 3-epimerase: rpe (VAPA_1c05750), cbbE (VAPA_1c30940).
2-Polyprenyl-6-methoxy-1,4-benzoquinone <=> 2-Polyprenyl-3-methyl-6-methoxy-1,4-benzoquinone. 2-Polyprenyl-6-methoxy-1,4-benzoquinone + S-Adenosyl-L-methionine <=> 2-Polyprenyl-3-methyl-6-methoxy-1,4-benzoquinone + S-Adenosyl-L-homocysteine (R08774). Catalysed by demethylmenaquinone methyltransferase / 2-methoxy-6-polyprenyl-1,4-benzoquinol methylase: VAPA_1c28640, ubiE.
2-Polyprenyl-3-methyl-6-methoxy-1,4-benzoquinone <=> 2-Polyprenyl-3-methyl-5-hydroxy-6-methoxy-1,4-benzoquinone. 2-Polyprenyl-3-methyl-6-methoxy-1,4-benzoquinone + Reduced acceptor + Oxygen <=> 2-Polyprenyl-3-methyl-5-hydroxy-6-methoxy-1,4-benzoquinone + Acceptor + H2O (R08775, EC 1.14.13.-). Catalysed by 3-demethoxyubiquinol 3-hydroxylase: coq.
D-Fructose 6-phosphate <=> D-Fructose 1,6-bisphosphate. ATP + D-Fructose 6-phosphate <=> ADP + D-Fructose 1,6-bisphosphate (R00756, EC 2.7.1.11). Catalysed by ATP-dependent phosphofructokinase / diphosphate-dependent phosphofructokinase: VAPA_1c05200.
D-Fructose 1,6-bisphosphate <=> Glycerone phosphate + D-Glyceraldehyde 3-phosphate (R01068, EC 4.1.2.13). Catalysed by fructose-bisphosphate aldolase, class I: VAPA_1c25650; fructose-bisphosphate aldolase, class II: VAPA_1c30880, fba (VAPA_1c52880).
D-Glyceraldehyde 3-phosphate <=> Glycerone phosphate (R01015, EC 5.3.1.1). Catalysed by triosephosphate isomerase (TIM): tpiA (VAPA_1c36210).
D-Glyceraldehyde 3-phosphate <=> 3-Phospho-D-glyceroyl phosphate. D-Glyceraldehyde 3-phosphate + Orthophosphate + NAD+ <=> 3-Phospho-D-glyceroyl phosphate + NADH + H+ (R01061, EC 1.2.1.12). Catalysed by glyceraldehyde 3-phosphate dehydrogenase (phosphorylating): gapA (VAPA_1c54680).
D-Glyceraldehyde 3-phosphate + D-Fructose 6-phosphate <=> D-Erythrose 4-phosphate + D-Xylulose 5-phosphate. D-Fructose 6-phosphate + D-Glyceraldehyde 3-phosphate <=> D-Erythrose 4-phosphate + D-Xylulose 5-phosphate (R01067, EC 2.2.1.1). Catalysed by transketolase: cbbT (VAPA_1c30900), tktA (VAPA_1c54690).
D-Glyceraldehyde 3-phosphate + Sedoheptulose 7-phosphate <=> D-Xylulose 5-phosphate + D-Ribose 5-phosphate. Sedoheptulose 7-phosphate + D-Glyceraldehyde 3-phosphate <=> D-Ribose 5-phosphate + D-Xylulose 5-phosphate (R01641, EC 2.2.1.1). Catalysed by transketolase: cbbT, tktA.
D-Ribose 5-phosphate <=> 5-Phospho-alpha-D-ribose 1-diphosphate. ATP + D-Ribose 5-phosphate <=> AMP + 5-Phospho-alpha-D-ribose 1-diphosphate (R01049, EC 2.7.6.1). Catalysed by ribose-phosphate pyrophosphokinase: prs (VAPA_1c45150), VAPA_2c04850, prs (VAPA_2c04910).
D-Ribose 5-phosphate <=> D-Ribulose 5-phosphate (R01056, EC 5.3.1.6). Catalysed by ribose 5-phosphate isomerase A: rpiA (VAPA_1c23340).
D-Glyceraldehyde 3-phosphate + Sedoheptulose 7-phosphate <=> D-Erythrose 4-phosphate + D-Fructose 6-phosphate. Sedoheptulose 7-phosphate + D-Glyceraldehyde 3-phosphate <=> D-Erythrose 4-phosphate + D-Fructose 6-phosphate (R08575, EC 2.2.1.2). Catalysed by transaldolase: tal (VAPA_1c11580).
D-Fructose 6-phosphate <=> D-Fructose 1,6-bisphosphate. D-Fructose 1,6-bisphosphate + H2O <=> D-Fructose 6-phosphate + Orthophosphate (R00762, EC 3.1.3.11). Catalysed by fructose-1,6-bisphosphatase I / sedoheptulose-1,7-bisphosphatase: fbp1 (VAPA_1c30920); fructose-1,6-bisphosphatase I: fbp2 (VAPA_1c39150).
D-Fructose 6-phosphate <=> D-Fructose 1,6-bisphosphate. Diphosphate + D-Fructose 6-phosphate <=> Orthophosphate + D-Fructose 1,6-bisphosphate (R00764, EC 2.7.1.90). Catalysed by ATP-dependent phosphofructokinase / diphosphate-dependent phosphofructokinase: VAPA_1c05200.
L-2-Aminoadipate <=> 2-Oxoadipate. L-2-Aminoadipate + 2-Oxoglutarate <=> 2-Oxoadipate + L-Glutamate (R01939, EC 2.6.1.39). Catalysed by 2-aminoadipate transaminase: VAPA_1c08070, VAPA_1c29810.
2-Oxoadipate <=> Glutaryl-CoA. 2-Oxoadipate + CoA + NAD+ <=> Glutaryl-CoA + CO2 + NADH + H+ (R01933, EC 1.2.1.-). Catalysed by dihydrolipoyl dehydrogenase: pdhL, odhL; 2-oxoglutarate dehydrogenase E2 component (dihydrolipoamide succinyltransferase): odhB.
Glutaryl-CoA <=> Crotonoyl-CoA. Glutaryl-CoA + Electron-transferring flavoprotein <=> Crotonoyl-CoA + Reduced electron-transferring flavoprotein + CO2 (R02488, EC 1.3.8.6). Catalysed by glutaryl-CoA dehydrogenase: VAPA_1c01270.
Indole <=> L-Tryptophan. L-Serine + Indole <=> L-Tryptophan + H2O (R00674, EC 4.2.1.20). Catalysed by tryptophan synthase alpha chain: trpA; tryptophan synthase beta chain: trpB.
S-Adenosyl-L-methionine <=> S-Adenosylmethioninamine. S-Adenosyl-L-methionine + H+ <=> S-Adenosylmethioninamine + CO2 (R00178, EC 4.1.1.50). Catalysed by S-adenosylmethionine decarboxylase: VAPA_1c54700.
L-Arginine <=> Urea + L-Ornithine. L-Arginine + H2O <=> L-Ornithine + Urea (R00551, EC 3.5.3.1). Catalysed by arginase: VAPA_1c27870, VAPA_1c49690.
Urea-1-carboxylate <=> CO2. Urea-1-carboxylate + H2O <=> 2 CO2 + 2 Ammonia (R00005, EC 3.5.1.54). Catalysed by allophanate hydrolase: VAPA_1c03240.
L-Arginine <=> Agmatine. L-Arginine <=> Agmatine + CO2 (R00566, EC 4.1.1.19). Catalysed by arginine decarboxylase: VAPA_1c28200.
Propanoyl-CoA <=> (S)-Methylmalonyl-CoA. ATP + Propanoyl-CoA + HCO3- <=> ADP + Orthophosphate + (S)-Methylmalonyl-CoA (R01859, EC 6.4.1.3). Catalysed by propionyl-CoA carboxylase alpha subunit: VAPA_1c22990; propionyl-CoA carboxylase beta subunit: VAPA_1c22980.
Prephenate <=> 3-(4-Hydroxyphenyl)pyruvate. Prephenate + NAD+ <=> 3-(4-Hydroxyphenyl)pyruvate + CO2 + NADH + H+ (R01728, EC 1.3.1.12). Catalysed by prephenate dehydrogenase: VAPA_1c17110.
Isocitrate <=> 2-Oxoglutarate. Isocitrate + NAD+ <=> 2-Oxoglutarate + CO2 + NADH + H+ (R00709, EC 1.1.1.41). Catalysed by isocitrate dehydrogenase (NAD+): VAPA_1c42340.
Isocitrate <=> Oxalosuccinate. Isocitrate + NADP+ <=> Oxalosuccinate + NADPH + H+ (R01899, EC 1.1.1.42). Catalysed by isocitrate dehydrogenase: icd (VAPA_1c29030).
Oxalosuccinate <=> 2-Oxoglutarate. Oxalosuccinate <=> 2-Oxoglutarate + CO2 (R00268, EC 1.1.1.42). Catalysed by isocitrate dehydrogenase: icd.
(S)-Malate <=> Fumarate. (S)-Malate <=> Fumarate + H2O (R01082, EC 4.2.1.2). Catalysed by fumarate hydratase, class I: fumA (VAPA_1c30350); fumarate hydratase, class II: fumC (VAPA_1c30310), fumC (VAPA_2c03010).
D-Glucose 1-phosphate <=> alpha-D-Glucose 6-phosphate (R00959, EC 5.4.2.2). Catalysed by phosphoglucomutase: VAPA_1c26100.
alpha-D-Glucose 6-phosphate <=> beta-D-Glucose 6-phosphate (R02739, EC 5.1.3.15, 5.3.1.9). Catalysed by glucose-6-phosphate 1-epimerase: VAPA_1c12330; glucose-6-phosphate isomerase: pgi (VAPA_1c11590).
beta-D-Glucose 6-phosphate <=> D-Glucono-1,5-lactone 6-phosphate. beta-D-Glucose 6-phosphate + NADP+ <=> D-Glucono-1,5-lactone 6-phosphate + NADPH + H+ (R02736, EC 1.1.1.363, 1.1.1.49). Catalysed by glucose-6-phosphate 1-dehydrogenase: VAPA_1c11520.
D-Glucono-1,5-lactone 6-phosphate <=> 6-Phospho-D-gluconate. D-Glucono-1,5-lactone 6-phosphate + H2O <=> 6-Phospho-D-gluconate (R02035, EC 3.1.1.31). Catalysed by 6-phosphogluconolactonase: VAPA_1c18070, VAPA_1c18100.
6-Phospho-D-gluconate <=> D-Ribulose 5-phosphate. 6-Phospho-D-gluconate + NADP+ <=> D-Ribulose 5-phosphate + CO2 + NADPH + H+ (R01528, EC 1.1.1.44). Catalysed by 6-phosphogluconate dehydrogenase: gnd (VAPA_1c17830).
6-Phospho-D-gluconate <=> D-Ribulose 5-phosphate. 6-Phospho-D-gluconate + NAD+ <=> D-Ribulose 5-phosphate + CO2 + NADH + H+ (R10221, EC 1.1.1.343). Catalysed by 6-phosphogluconate dehydrogenase: gnd.
beta-D-Glucose 6-phosphate <=> D-Glucono-1,5-lactone 6-phosphate. beta-D-Glucose 6-phosphate + NAD+ <=> D-Glucono-1,5-lactone 6-phosphate + NADH + H+ (R10907, EC 1.1.1.363). Catalysed by glucose-6-phosphate 1-dehydrogenase: VAPA_1c11520.
alpha-D-Glucose 6-phosphate <=> beta-D-Fructose 6-phosphate (R02740, EC 5.3.1.9). Catalysed by glucose-6-phosphate isomerase: pgi.
alpha-D-Glucose 6-phosphate <=> D-Fructose 6-phosphate (R13199, EC 5.3.1.9). Catalysed by glucose-6-phosphate isomerase: pgi.
D-Glucose 1-phosphate <=> D-Glucose 6-phosphate (R08639, EC 5.4.2.2). Catalysed by phosphoglucomutase: VAPA_1c26100.
D-Glucose 6-phosphate <=> D-Glucose. ATP + D-Glucose <=> ADP + D-Glucose 6-phosphate (R00299, EC 2.7.1.2). Catalysed by glucokinase: VAPA_1c10360.
D-Glucono-1,5-lactone <=> D-Gluconic acid. D-Glucono-1,5-lactone + H2O <=> D-Gluconic acid (R01519, EC 3.1.1.17). Catalysed by gluconolactonase: VAPA_1c05360, VAPA_1c07610, VAPA_1c39240, VAPA_2c03050.
D-Gluconic acid <=> 6-Phospho-D-gluconate. ATP + D-Gluconic acid <=> ADP + 6-Phospho-D-gluconate (R01737, EC 2.7.1.12). Catalysed by gluconokinase: VAPA_1c17820.
D-Glucose <=> D-Glucono-1,5-lactone. D-Glucose + Ubiquinone <=> D-Glucono-1,5-lactone + Ubiquinol (R06620, EC 1.1.5.2). Catalysed by quinoprotein glucose dehydrogenase: VAPA_1c52110.
D-Glucose 6-phosphate <=> D-Fructose 6-phosphate (R00771, EC 5.3.1.9). Catalysed by glucose-6-phosphate isomerase: pgi.
1D-myo-Inositol 3-phosphate <=> myo-Inositol. 1D-myo-Inositol 3-phosphate + H2O <=> myo-Inositol + Orthophosphate (R01187, EC 3.1.3.25). Catalysed by myo-inositol-1(or 4)-monophosphatase: suhB (VAPA_1c36840).
Starch <=> D-Glucose 1-phosphate. Starch + Orthophosphate <=> Amylose + D-Glucose 1-phosphate (R02111, EC 2.4.1.1). Catalysed by glycogen phosphorylase: glgP (VAPA_1c04910); 4-alpha-glucanotransferase: VAPA_1c21150.
Starch <=> Maltose + Dextrin. Starch <=> Dextrin + Maltose (R02112, EC 3.2.1.1). Catalysed by maltose alpha-D-glucosyltransferase / alpha-amylase: treS (VAPA_1c21110).
Maltodextrin <=> Maltose. Maltodextrin + H2O <=> Maltose (R11262, EC 3.2.1.1). Catalysed by maltose alpha-D-glucosyltransferase / alpha-amylase: treS.
L-Homoserine <=> O-Succinyl-L-homoserine. Succinyl-CoA + L-Homoserine <=> CoA + O-Succinyl-L-homoserine (R01777, EC 2.3.1.46). Catalysed by homoserine O-acetyltransferase/O-succinyltransferase: VAPA_1c01490, metX (VAPA_1c54990).
Succinate <=> Succinyl-CoA. ATP + Succinate + CoA <=> ADP + Orthophosphate + Succinyl-CoA (R00405, EC 6.2.1.5). Catalysed by succinyl-CoA synthetase alpha subunit: sucD2 (VAPA_1c46590), sucD3 (VAPA_1c53990); succinyl-CoA synthetase beta subunit: sucC1 (VAPA_1c46600), sucC2 (VAPA_1c54000).
Succinate <=> Fumarate. Quinone + Succinate <=> Hydroquinone + Fumarate (R02164, EC 1.3.5.1). Catalysed by succinate dehydrogenase flavoprotein subunit: sdhA (VAPA_1c15210); succinate dehydrogenase iron-sulfur subunit: sdhB (VAPA_1c15200); succinate dehydrogenase cytochrome b subunit: VAPA_1c15230; succinate dehydrogenase membrane anchor subunit: VAPA_1c15220; succinate dehydrogenase flavoprotein subunit: frdA (VAPA_2c02820); succinate dehydrogenase iron-sulfur subunit: frdB (VAPA_2c02790); succinate dehydrogenase subunit C: VAPA_2c02800; succinate dehydrogenase subunit D: VAPA_2c02810.
L-Threonine <=> Glycine. L-Threonine <=> Glycine + Acetaldehyde (R00751, EC 4.1.2.48). Catalysed by threonine aldolase: VAPA_1c07260.
L-Threonine <=> 2-Oxobutanoate. L-Threonine <=> 2-Oxobutanoate + Ammonia (R00996, EC 4.3.1.19). Catalysed by threonine dehydratase: VAPA_1c01820, ilvA, VAPA_1c41780.
beta-Citronellol <=> (R)-(+)-Citronellal. beta-Citronellol + NAD+ <=> (R)-(+)-Citronellal + NADH + H+ (R10125, EC 1.1.1.-). Catalysed by citronellol/citronellal dehydrogenase: VAPA_1c03910.
Penicillin <=> 6-Aminopenicillanate. Penicillin + H2O <=> Carboxylate + 6-Aminopenicillanate (R02170, EC 3.5.1.11). Catalysed by penicillin G amidase: VAPA_1c35860.
Penicillin <=> Penicilloic acid. Penicillin + H2O <=> Penicilloic acid (R06363, EC 3.5.2.6). Catalysed by beta-lactamase class A: VAPA_1c33350.
Fe-coproporphyrin III <=> Coproporphyrin III. Fe-coproporphyrin III + 2 H+ <=> Coproporphyrin III + Fe2+ (R11329, EC 4.99.1.9). Catalysed by protoporphyrin/coproporphyrin ferrochelatase: hemH.
Aminofructose 6-phosphate <=> Iminoerythrose 4-phosphate. Aminofructose 6-phosphate + D-Ribose 5-phosphate <=> Iminoerythrose 4-phosphate + Sedoheptulose 7-phosphate (R06590, EC 2.2.1.1). Catalysed by transketolase: cbbT, tktA.
AMP <=> ADP. ATP + AMP <=> 2 ADP (R00127, EC 2.7.4.3). Catalysed by adenylate kinase: adk (VAPA_1c29140).
IMP <=> 1-(5'-Phosphoribosyl)-5-formamido-4-imidazolecarboxamide. IMP + H2O <=> 1-(5'-Phosphoribosyl)-5-formamido-4-imidazolecarboxamide (R01127, EC 3.5.4.10). Catalysed by phosphoribosylaminoimidazolecarboxamide formyltransferase / IMP cyclohydrolase: purH (VAPA_1c47730).
IMP <=> Xanthosine 5'-phosphate. IMP + NAD+ + H2O <=> Xanthosine 5'-phosphate + NADH + H+ (R01130, EC 1.1.1.205). Catalysed by IMP dehydrogenase: guaB (VAPA_1c27970).
Xanthosine 5'-phosphate <=> Xanthosine. Xanthosine 5'-phosphate + H2O <=> Xanthosine + Orthophosphate (R02719, EC 3.1.3.5). Catalysed by 5'-nucleotidase: VAPA_1c11240, VAPA_1c35900; 5'/3'-nucleotidase: surE (VAPA_1c18840).
Xanthosine <=> Xanthine. Xanthosine + Orthophosphate <=> Xanthine + alpha-D-Ribose 1-phosphate (R02297, EC 2.4.2.1). Catalysed by purine/pyrimidine-nucleoside phosphorylase: VAPA_1c38950.
L-Asparagine <=> L-Aspartate. L-Asparagine + H2O <=> L-Aspartate + Ammonia (R00485, EC 3.5.1.1, 3.5.1.38). Catalysed by L-asparaginase: VAPA_1c29150; glutamin-(asparagin-)ase: ansB; L-asparaginase / beta-aspartyl-peptidase: VAPA_1c25570.
Sulfate <=> Adenylyl sulfate. ATP + Sulfate <=> Diphosphate + Adenylyl sulfate (R00529, EC 2.7.7.4). Catalysed by sulfate adenylyltransferase subunit 1: cysN (VAPA_1c25460); sulfate adenylyltransferase subunit 2: cysD (VAPA_1c25470).
N-Acetylornithine <=> L-Ornithine. N-Acetylornithine + H2O <=> Acetate + L-Ornithine (R00669, EC 3.5.1.16). Catalysed by acetylornithine deacetylase: argE1 (VAPA_1c03970), argE2 (VAPA_1c27820), VAPA_1c38820.
Ethanol <=> Acetaldehyde. Ethanol + NAD+ <=> Acetaldehyde + NADH + H+ (R00754, EC 1.1.1.1). Catalysed by S-(hydroxymethyl)glutathione dehydrogenase / alcohol dehydrogenase: VAPA_1c17910; alcohol dehydrogenase, propanol-preferring: adh (VAPA_2c03310), VAPA_2c03430.
5-Phosphoribosylamine <=> 5-Phospho-alpha-D-ribose 1-diphosphate. 5-Phosphoribosylamine + Diphosphate + L-Glutamate <=> L-Glutamine + 5-Phospho-alpha-D-ribose 1-diphosphate + H2O (R01072, EC 2.4.2.14). Catalysed by amidophosphoribosyltransferase: purF (VAPA_1c38890).
L-Leucine <=> 4-Methyl-2-oxopentanoate. L-Leucine + 2-Oxoglutarate <=> 4-Methyl-2-oxopentanoate + L-Glutamate (R01090, EC 2.6.1.42). Catalysed by branched-chain amino acid aminotransferase: ilvE, VAPA_1c54540.
Butanoyl-CoA <=> Crotonoyl-CoA. Butanoyl-CoA + NAD+ <=> Crotonoyl-CoA + NADH + H+ (R01171, EC 1.3.1.44). Catalysed by enoyl-[acyl-carrier protein] reductase / trans-2-enoyl-CoA reductase (NAD+): VAPA_1c41850.
Butanoyl-CoA <=> Crotonoyl-CoA. Butanoyl-CoA + FAD <=> FADH2 + Crotonoyl-CoA (R01175, EC 1.3.8.1, 1.3.8.7). Catalysed by butyryl-CoA dehydrogenase: acdA1 (VAPA_1c48910); acyl-CoA dehydrogenase: VAPA_1c03890, VAPA_1c13850, VAPA_1c29240, VAPA_1c48660, VAPA_2c09790, VAPA_2c10780.
Phenyllactate <=> Phenylpyruvate. Phenyllactate + NAD+ <=> Phenylpyruvate + NADH + H+ (R01370, EC 1.1.1.237). Catalysed by hydroxycarboxylate dehydrogenase B: VAPA_1c08430.
Phenyllactate <=> Phenylpyruvate. Phenyllactate + NADP+ <=> Phenylpyruvate + NADPH + H+ (R01371, EC 1.1.1.237). Catalysed by hydroxycarboxylate dehydrogenase B: VAPA_1c08430.
alpha-D-Glucose <=> beta-D-Glucose (R01602, EC 5.1.3.3). Catalysed by aldose 1-epimerase: VAPA_1c10920.
beta-D-Glucose <=> beta-D-Glucose 6-phosphate. ATP + beta-D-Glucose <=> ADP + beta-D-Glucose 6-phosphate (R01600, EC 2.7.1.2). Catalysed by glucokinase: VAPA_1c10360.
Apo-[acyl-carrier protein] <=> Acyl-carrier protein. CoA + Apo-[acyl-carrier protein] <=> Adenosine 3',5'-bisphosphate + Acyl-carrier protein (R01625, EC 2.7.8.7). Catalysed by holo-[acyl-carrier protein] synthase: acpS (VAPA_1c14990).
alpha-D-Glucose <=> alpha-D-Glucose 6-phosphate. ATP + alpha-D-Glucose <=> ADP + alpha-D-Glucose 6-phosphate (R01786, EC 2.7.1.2). Catalysed by glucokinase: VAPA_1c10360.
N-Acetylornithine <=> N-Acetyl-L-glutamate 5-semialdehyde. N-Acetylornithine + 2-Oxoglutarate <=> N-Acetyl-L-glutamate 5-semialdehyde + L-Glutamate (R02283, EC 2.6.1.11). Catalysed by acetylornithine/N-succinyldiaminopimelate aminotransferase: argD (VAPA_1c15450).
Prunasin <=> Mandelonitrile. Prunasin + H2O <=> Mandelonitrile + D-Glucose (R02558, EC 3.2.1.21). Catalysed by beta-glucosidase: bglX.
Long-chain alcohol <=> Wax ester. Long-chain acyl-CoA + Long-chain alcohol <=> CoA + Wax ester (R13459, EC 2.3.1.75). Catalysed by wax synthase / diacylglycerol O-acyltransferase: VAPA_1c49670.
Prunasin <=> Amygdalin. Prunasin + D-Glucose <=> Amygdalin + H2O (R02985, EC 3.2.1.21). Catalysed by beta-glucosidase: bglX.
(S)-3-Hydroxybutanoyl-CoA <=> Crotonoyl-CoA. (S)-3-Hydroxybutanoyl-CoA <=> Crotonoyl-CoA + H2O (R03026, EC 4.2.1.150, 4.2.1.17). Catalysed by enoyl-CoA hydratase: VAPA_1c47900; short-chain-enoyl-CoA hydratase: VAPA_1c44310.
(S)-2-Methylbutanoyl-CoA <=> 2-Methylbut-2-enoyl-CoA. (S)-2-Methylbutanoyl-CoA + Acceptor <=> 2-Methylbut-2-enoyl-CoA + Reduced acceptor (R03172, EC 1.3.8.1, 1.3.8.7). Catalysed by butyryl-CoA dehydrogenase: acdA1; acyl-CoA dehydrogenase: VAPA_1c03890, VAPA_1c13850, VAPA_1c29240, VAPA_1c48660, VAPA_2c09790, VAPA_2c10780.
Links (S)-2-Methylbutanoyl-CoA and CoA. (S)-2-Methylbutanoyl-CoA + Enzyme N6-(dihydrolipoyl)lysine <=> CoA + [Dihydrolipoyllysine-residue (2-methylpropanoyl)transferase] S-(2-methylbutanoyl)dihydrolipoyllysine (R03174, EC 2.3.1.168). Catalysed by 2-oxoisovalerate dehydrogenase E2 component (dihydrolipoyl transacylase): bkdB (VAPA_1c10780).
(R)-3-(4-Hydroxyphenyl)lactate <=> 3-(4-Hydroxyphenyl)pyruvate. (R)-3-(4-Hydroxyphenyl)lactate + NAD+ <=> 3-(4-Hydroxyphenyl)pyruvate + NADH + H+ (R03337, EC 1.1.1.237). Catalysed by hydroxycarboxylate dehydrogenase B: VAPA_1c08430.
(R)-3-(4-Hydroxyphenyl)lactate <=> 3-(4-Hydroxyphenyl)pyruvate. (R)-3-(4-Hydroxyphenyl)lactate + NADP+ <=> 3-(4-Hydroxyphenyl)pyruvate + NADPH + H+ (R03339, EC 1.1.1.237). Catalysed by hydroxycarboxylate dehydrogenase B: VAPA_1c08430.
5-Phosphoribosylamine <=> 5'-Phosphoribosylglycinamide. ATP + 5-Phosphoribosylamine + Glycine <=> ADP + Orthophosphate + 5'-Phosphoribosylglycinamide (R04144, EC 6.3.4.13). Catalysed by phosphoribosylamine---glycine ligase: purD (VAPA_1c28620).
5'-Phosphoribosylglycinamide <=> 5'-Phosphoribosyl-N-formylglycinamide. 10-Formyltetrahydrofolate + 5'-Phosphoribosylglycinamide <=> Tetrahydrofolate + 5'-Phosphoribosyl-N-formylglycinamide (R04325, EC 2.1.2.2). Catalysed by phosphoribosylglycinamide formyltransferase 1: purN (VAPA_1c13420).
5'-Phosphoribosyl-N-formylglycinamide <=> 2-(Formamido)-N1-(5'-phosphoribosyl)acetamidine. ATP + 5'-Phosphoribosyl-N-formylglycinamide + L-Glutamine + H2O <=> ADP + Orthophosphate + 2-(Formamido)-N1-(5'-phosphoribosyl)acetamidine + L-Glutamate (R04463, EC 6.3.5.3). Catalysed by phosphoribosylformylglycinamidine synthase: purL (VAPA_1c26130).
2-(Formamido)-N1-(5'-phosphoribosyl)acetamidine <=> Aminoimidazole ribotide. ATP + 2-(Formamido)-N1-(5'-phosphoribosyl)acetamidine <=> ADP + Orthophosphate + Aminoimidazole ribotide (R04208, EC 6.3.3.1). Catalysed by phosphoribosylformylglycinamidine cyclo-ligase: purM (VAPA_1c15570).
Aminoimidazole ribotide <=> 5-Carboxyamino-1-(5-phospho-D-ribosyl)imidazole. ATP + Aminoimidazole ribotide + HCO3- <=> ADP + Orthophosphate + 5-Carboxyamino-1-(5-phospho-D-ribosyl)imidazole (R07404, EC 6.3.4.18). Catalysed by 5-(carboxyamino)imidazole ribonucleotide synthase: purK (VAPA_1c52830).
5-Carboxyamino-1-(5-phospho-D-ribosyl)imidazole <=> 1-(5-Phospho-D-ribosyl)-5-amino-4-imidazolecarboxylate (R07405, EC 5.4.99.18). Catalysed by 5-(carboxyamino)imidazole ribonucleotide mutase: purE (VAPA_1c52840).
1-(5-Phospho-D-ribosyl)-5-amino-4-imidazolecarboxylate <=> 1-(5'-Phosphoribosyl)-5-amino-4-(N-succinocarboxamide)-imidazole. ATP + 1-(5-Phospho-D-ribosyl)-5-amino-4-imidazolecarboxylate + L-Aspartate <=> ADP + Orthophosphate + 1-(5'-Phosphoribosyl)-5-amino-4-(N-succinocarboxamide)-imidazole (R04591, EC 6.3.2.6). Catalysed by phosphoribosylaminoimidazole-succinocarboxamide synthase: purC (VAPA_1c52870).
1-(5'-Phosphoribosyl)-5-amino-4-(N-succinocarboxamide)-imidazole <=> 1-(5'-Phosphoribosyl)-5-amino-4-imidazolecarboxamide. 1-(5'-Phosphoribosyl)-5-amino-4-(N-succinocarboxamide)-imidazole <=> Fumarate + 1-(5'-Phosphoribosyl)-5-amino-4-imidazolecarboxamide (R04559, EC 4.3.2.2). Catalysed by adenylosuccinate lyase: purB (VAPA_1c53580), purB (VAPA_2c11090).
1-(5'-Phosphoribosyl)-5-amino-4-imidazolecarboxamide <=> 1-(5'-Phosphoribosyl)-5-formamido-4-imidazolecarboxamide. 10-Formyltetrahydrofolate + 1-(5'-Phosphoribosyl)-5-amino-4-imidazolecarboxamide <=> Tetrahydrofolate + 1-(5'-Phosphoribosyl)-5-formamido-4-imidazolecarboxamide (R04560, EC 2.1.2.3). Catalysed by phosphoribosylaminoimidazolecarboxamide formyltransferase / IMP cyclohydrolase: purH.
5'-Phosphoribosylglycinamide <=> 5'-Phosphoribosyl-N-formylglycinamide. Formate + ATP + 5'-Phosphoribosylglycinamide <=> ADP + Orthophosphate + 5'-Phosphoribosyl-N-formylglycinamide (R06974, EC 6.3.1.21). Catalysed by phosphoribosylglycinamide formyltransferase 2: purT (VAPA_1c51250).
(2S,3S)-3-Hydroxy-2-methylbutanoyl-CoA <=> 2-Methylbut-2-enoyl-CoA. (2S,3S)-3-Hydroxy-2-methylbutanoyl-CoA <=> 2-Methylbut-2-enoyl-CoA + H2O (R04204, EC 4.2.1.17). Catalysed by enoyl-CoA hydratase: VAPA_1c47900.
2-Octaprenyl-6-methoxy-1,4-benzoquinone <=> 2-Octaprenyl-3-methyl-6-methoxy-1,4-benzoquinone. 2-Octaprenyl-6-methoxy-1,4-benzoquinone + S-Adenosyl-L-methionine <=> 2-Octaprenyl-3-methyl-6-methoxy-1,4-benzoquinone + S-Adenosyl-L-homocysteine (R04990). Catalysed by demethylmenaquinone methyltransferase / 2-methoxy-6-polyprenyl-1,4-benzoquinol methylase: VAPA_1c28640, ubiE.
Ethanol <=> Acetaldehyde. Ethanol + 2 Ferricytochrome c <=> 2 Ferrocytochrome c + Acetaldehyde + 2 H+ (R05198, EC 1.1.2.8). Catalysed by alcohol dehydrogenase (cytochrome c): VAPA_2c08610.
2-Octaprenyl-3-methyl-5-hydroxy-6-methoxy-1,4-benzoquinone <=> Ubiquinone-8. 2-Octaprenyl-3-methyl-5-hydroxy-6-methoxy-1,4-benzoquinone + S-Adenosyl-L-methionine <=> Ubiquinone-8 + S-Adenosyl-L-homocysteine (R05614, EC 2.1.1.64). Catalysed by 2-polyprenyl-6-hydroxyphenyl methylase / 3-demethylubiquinone-9 3-methyltransferase: ubiG.
Lathosterol <=> 7-Dehydrocholesterol. Lathosterol + 2 Ferrocytochrome b5 + Oxygen + 2 H+ <=> 7-Dehydrocholesterol + 2 Ferricytochrome b5 + 2 H2O (R07215, EC 1.14.19.20). Catalysed by Delta7-sterol 5-desaturase: VAPA_1c24860.
dTDP-6-deoxy-beta-L-talose <=> dTDP-L-rhamnose (R10279, EC 5.1.3.25). Catalysed by dTDP-L-rhamnose 4-epimerase: VAPA_1c20630.
UDP-glucose <=> D-Glucose 1-phosphate. UTP + D-Glucose 1-phosphate <=> Diphosphate + UDP-glucose (R00289, EC 2.7.7.9). Catalysed by UTP--glucose-1-phosphate uridylyltransferase: galU (VAPA_1c13720).
D-Fructose <=> D-Fructose 6-phosphate. ATP + D-Fructose <=> ADP + D-Fructose 6-phosphate (R00760, EC 2.7.1.4). Catalysed by fructokinase: VAPA_1c11710.
Sucrose <=> D-Fructose. Sucrose + H2O <=> D-Fructose + D-Glucose (R00801, EC 3.2.1.20). Catalysed by alpha-glucosidase: VAPA_1c04960.
UDP-glucose <=> alpha,alpha'-Trehalose 6-phosphate. UDP-glucose + alpha-D-Glucose 6-phosphate <=> UDP + alpha,alpha'-Trehalose 6-phosphate (R02737, EC 2.4.1.15). Catalysed by trehalose 6-phosphate synthase: otsA (VAPA_1c10390).
alpha,alpha'-Trehalose 6-phosphate <=> alpha,alpha-Trehalose. alpha,alpha'-Trehalose 6-phosphate + H2O <=> alpha,alpha-Trehalose + Orthophosphate (R02778, EC 3.1.3.12). Catalysed by trehalose 6-phosphate phosphatase: VAPA_1c10410.
(S)-3-Methyl-2-oxopentanoic acid + Enzyme N6-(lipoyl)lysine <=> [Dihydrolipoyllysine-residue (2-methylpropanoyl)transferase] S-(2-methylbutanoyl)dihydrolipoyllysine + CO2 (R04225, EC 1.2.4.4). Catalysed by 2-oxoisovalerate dehydrogenase E1 component subunit alpha: bkdA1 (VAPA_1c10760); 2-oxoisovalerate dehydrogenase E1 component subunit beta: bkdA2 (VAPA_1c10770).
Prephytoene diphosphate <=> all-trans-Phytoene + Diphosphate (R07270, EC 2.5.1.32). Catalysed by 15-cis-phytoene synthase: hpnD.
Episterol + 2 Ferrocytochrome b5 + Oxygen + 2 H+ <=> 5,7,24(28)-Ergostatrienol + 2 Ferricytochrome b5 + 2 H2O (R07505). Catalysed by Delta7-sterol 5-desaturase: VAPA_1c24860.
Enzyme N6-(dihydrolipoyl)lysine + NAD+ <=> Enzyme N6-(lipoyl)lysine + NADH + H+ (R07618, EC 1.8.1.4). Catalysed by dihydrolipoyl dehydrogenase: pdhL, odhL.

[Other genes on the map]
plsX (VAPA_1c14810): phosphate acyltransferase PlsX [K03621; EC 2.3.1.274]
VAPA_1c38650: putative monooxygenase [K10531; EC 1.14.13.195, 1.14.13.196]

[Modules complete in this genome]
Valine/isoleucine biosynthesis, pyruvate => valine / 2-oxobutanoate => isoleucine (M00019)
Cysteine biosynthesis, serine => cysteine (M00021)
Shikimate pathway, phosphoenolpyruvate + erythrose-4P => chorismate (M00022)
Tryptophan biosynthesis, chorismate => tryptophan (M00023)
Phenylalanine biosynthesis, chorismate => phenylpyruvate => phenylalanine (M00024)
Riboflavin biosynthesis, plants and bacteria, GTP => riboflavin/FMN/FAD (M00125)
Histidine biosynthesis, PRPP => histidine (M00026)
Glyoxylate cycle (M00012)
Pantothenate biosynthesis, valine/L-aspartate => pantothenate (M00119)
Threonine biosynthesis, aspartate => homoserine => threonine (M00018)
Heme biosynthesis, plants and bacteria, glutamate => heme (M00121)
Trehalose biosynthesis, D-glucose-1P => trehalose (M00565)
Leucine biosynthesis, 2-oxoisovalerate => 2-oxoisocaproate (M00432)
dTDP-L-Rha biosynthesis, Glc-1P => dTDP-L-Rha (M00793)
